AGORA2 Paenibacillus sp ICGEB2008: Fatty acid synthesis (part 2 of 2)
Organism: Paenibacillus sp ICGEB2008
118 reactions and 40 genes.
Reactions are grouped by the subsystem they have in other AGORA2 strains.

reaction | equation | compartment | EC | gene rule | PMID
EAR12M13x: 12-methyl-trans-tridec-2-enoyl-ACPNAD+ oxidoreductase (A-specific) | 12-methyl-trans-tridec-2-enoyl-ACP + H+ + NADH -> 12-methyl-tridecanoyl-ACP + NAD+ | cytoplasm | 1.3.1.9 | Paenibacillus_sp_ICGEB2008__.RAST.CDS.2390 | -
3OAS12M13: 12-methyl-tridecanoyl-ACPmalonyl-[acyl-carrier-protein] C-acyltransferase (decarboxylating) | 12-methyl-tridecanoyl-ACP + H+ + Malonyl-[acyl-carrier protein] -> 14-methyl-3-oxo-pentadecanoyl-ACP + acyl carrier protein + CO2 | cytoplasm | 2.3.1.41 | (Paenibacillus_sp_ICGEB2008__.RAST.CDS.2386 or Paenibacillus_sp_ICGEB2008__.RAST.CDS.419 or Paenibacillus_sp_ICGEB2008__.RAST.CDS.4008) and (Paenibacillus_sp_ICGEB2008__.RAST.CDS.4397 or Paenibacillus_sp_ICGEB2008__.RAST.CDS.1049 or Paenibacillus_sp_ICGEB2008__.RAST.CDS.4003) | -
3OAR14M15: 14-methyl-3-oxo-pentadecanoyl-ACPNADP+ oxidoreductase | 14-methyl-3-oxo-pentadecanoyl-ACP + H+ + NADPH <-> 14-methyl-3-hydroxy-pentadecanoyl-ACP + NADP+ | cytoplasm | 1.1.1.100 | Paenibacillus_sp_ICGEB2008__.RAST.CDS.3676 or Paenibacillus_sp_ICGEB2008__.RAST.CDS.5214 or Paenibacillus_sp_ICGEB2008__.RAST.CDS.2841 or Paenibacillus_sp_ICGEB2008__.RAST.CDS.1376 or Paenibacillus_sp_ICGEB2008__.RAST.CDS.1339 or Paenibacillus_sp_ICGEB2008__.RAST.CDS.895 or Paenibacillus_sp_ICGEB2008__.RAST.CDS.4123 or Paenibacillus_sp_ICGEB2008__.RAST.CDS.891 or Paenibacillus_sp_ICGEB2008__.RAST.CDS.4193 or Paenibacillus_sp_ICGEB2008__.RAST.CDS.4171 or Paenibacillus_sp_ICGEB2008__.RAST.CDS.4006 or Paenibacillus_sp_ICGEB2008__.RAST.CDS.1151 or Paenibacillus_sp_ICGEB2008__.RAST.CDS.4252 or Paenibacillus_sp_ICGEB2008__.RAST.CDS.4238 or Paenibacillus_sp_ICGEB2008__.RAST.CDS.2223 or Paenibacillus_sp_ICGEB2008__.RAST.CDS.267 or Paenibacillus_sp_ICGEB2008__.RAST.CDS.2176 or Paenibacillus_sp_ICGEB2008__.RAST.CDS.4361 | -
EAR140x: enoyl-[acyl-carrier-protein] reductase (NADH) (n-C14:0) | H+ + NADH + trans-Tetradec-2-enoyl-[acyl-carrier protein] -> Myristoyl-ACP (n-C14:0ACP) + NAD+ | cytoplasm | 1.3.1.9 | Paenibacillus_sp_ICGEB2008__.RAST.CDS.2390 | -
3OAS160: 3-oxoacyl-[acyl-carrier-protein] synthase (n-C16:0) | H+ + Malonyl-[acyl-carrier protein] + Myristoyl-ACP (n-C14:0ACP) -> 3-Oxohexadecanoyl-[acyl-carrier protein] + acyl carrier protein + CO2 | cytoplasm | 2.3.1.41 | (Paenibacillus_sp_ICGEB2008__.RAST.CDS.4003 or Paenibacillus_sp_ICGEB2008__.RAST.CDS.1049 or Paenibacillus_sp_ICGEB2008__.RAST.CDS.4397) and (Paenibacillus_sp_ICGEB2008__.RAST.CDS.2386 or Paenibacillus_sp_ICGEB2008__.RAST.CDS.4008 or Paenibacillus_sp_ICGEB2008__.RAST.CDS.419) | -
3OAR160: 3-oxoacyl-[acyl-carrier-protein] reductase (n-C16:0) | 3-Oxohexadecanoyl-[acyl-carrier protein] + H+ + NADPH <-> R-3-hydroxypalmitoyl-[acyl-carrier protein] + NADP+ | cytoplasm | 1.1.1.100 | Paenibacillus_sp_ICGEB2008__.RAST.CDS.4123 or Paenibacillus_sp_ICGEB2008__.RAST.CDS.895 or Paenibacillus_sp_ICGEB2008__.RAST.CDS.4006 or Paenibacillus_sp_ICGEB2008__.RAST.CDS.4171 or Paenibacillus_sp_ICGEB2008__.RAST.CDS.4193 or Paenibacillus_sp_ICGEB2008__.RAST.CDS.891 or Paenibacillus_sp_ICGEB2008__.RAST.CDS.4238 or Paenibacillus_sp_ICGEB2008__.RAST.CDS.2223 or Paenibacillus_sp_ICGEB2008__.RAST.CDS.4252 or Paenibacillus_sp_ICGEB2008__.RAST.CDS.1151 or Paenibacillus_sp_ICGEB2008__.RAST.CDS.4361 or Paenibacillus_sp_ICGEB2008__.RAST.CDS.2176 or Paenibacillus_sp_ICGEB2008__.RAST.CDS.267 or Paenibacillus_sp_ICGEB2008__.RAST.CDS.3676 or Paenibacillus_sp_ICGEB2008__.RAST.CDS.5214 or Paenibacillus_sp_ICGEB2008__.RAST.CDS.2841 or Paenibacillus_sp_ICGEB2008__.RAST.CDS.1376 or Paenibacillus_sp_ICGEB2008__.RAST.CDS.1339 | -
EAR14M15x: 14-methyl-trans-pentadec-2-enoyl-ACPNAD+ oxidoreductase (A-specific) | 14-methyl-trans-pentadec-2-enoyl-ACP + H+ + NADH -> 14-methyl-pentadecanoyl-ACP + NAD+ | cytoplasm | 1.3.1.9 | Paenibacillus_sp_ICGEB2008__.RAST.CDS.2390 | -
EAR160x: enoyl-[acyl-carrier-protein] reductase (NADH) (n-C16:0) | H+ + NADH + trans-Hexadec-2-enoyl-[acyl-carrier protein] -> NAD+ + Palmitoyl-ACP (n-C16:0ACP) | cytoplasm | 1.3.1.9 | Paenibacillus_sp_ICGEB2008__.RAST.CDS.2390 | -
3OAS180: 3-oxoacyl-[acyl-carrier-protein] synthase (n-C18:0) | H+ + Malonyl-[acyl-carrier protein] + Palmitoyl-ACP (n-C16:0ACP) -> 3-Oxooctadecanoyl-[acyl-carrier protein] + acyl carrier protein + CO2 | cytoplasm | 2.3.1.41 | (Paenibacillus_sp_ICGEB2008__.RAST.CDS.419 or Paenibacillus_sp_ICGEB2008__.RAST.CDS.4008 or Paenibacillus_sp_ICGEB2008__.RAST.CDS.2386) and (Paenibacillus_sp_ICGEB2008__.RAST.CDS.4003 or Paenibacillus_sp_ICGEB2008__.RAST.CDS.1049 or Paenibacillus_sp_ICGEB2008__.RAST.CDS.4397) | -
3OAR180: 3-oxoacyl-[acyl-carrier-protein] reductase (n-C18:0) | 3-Oxooctadecanoyl-[acyl-carrier protein] + H+ + NADPH <-> (R)-3-Hydroxyoctadecanoyl-[acyl-carrier protein] + NADP+ | cytoplasm | 1.1.1.100 | Paenibacillus_sp_ICGEB2008__.RAST.CDS.895 or Paenibacillus_sp_ICGEB2008__.RAST.CDS.4123 or Paenibacillus_sp_ICGEB2008__.RAST.CDS.891 or Paenibacillus_sp_ICGEB2008__.RAST.CDS.4193 or Paenibacillus_sp_ICGEB2008__.RAST.CDS.4171 or Paenibacillus_sp_ICGEB2008__.RAST.CDS.4006 or Paenibacillus_sp_ICGEB2008__.RAST.CDS.1151 or Paenibacillus_sp_ICGEB2008__.RAST.CDS.2223 or Paenibacillus_sp_ICGEB2008__.RAST.CDS.4238 or Paenibacillus_sp_ICGEB2008__.RAST.CDS.4252 or Paenibacillus_sp_ICGEB2008__.RAST.CDS.2176 or Paenibacillus_sp_ICGEB2008__.RAST.CDS.267 or Paenibacillus_sp_ICGEB2008__.RAST.CDS.4361 or Paenibacillus_sp_ICGEB2008__.RAST.CDS.3676 or Paenibacillus_sp_ICGEB2008__.RAST.CDS.5214 or Paenibacillus_sp_ICGEB2008__.RAST.CDS.2841 or Paenibacillus_sp_ICGEB2008__.RAST.CDS.1376 or Paenibacillus_sp_ICGEB2008__.RAST.CDS.1339 | -
EAR180x: enoyl-[acyl-carrier-protein] reductase (NADH) (n-C18:0) | H+ + NADH + trans-octadec-2-enoyl-[acyl-carrier protein] -> NAD+ + Octadecanoyl-ACP (n-C18:0ACP) | cytoplasm | 1.3.1.9 | Paenibacillus_sp_ICGEB2008__.RAST.CDS.2390 | -
EAR40x: enoyl-[acyl-carrier-protein] reductase (NADH) (n-C4:0) | But-2-enoyl-[acyl-carrier protein] + H+ + NADH -> Butyryl-ACP (n-C4:0ACP) + NAD+ | cytoplasm | 1.3.1.9 | Paenibacillus_sp_ICGEB2008__.RAST.CDS.2390 | -
3OAS60: 3-oxoacyl-[acyl-carrier-protein] synthase (n-C6:0) | Butyryl-ACP (n-C4:0ACP) + H+ + Malonyl-[acyl-carrier protein] -> 3-Oxohexanoyl-[acyl-carrier protein] + acyl carrier protein + CO2 | cytoplasm | 2.3.1.41 | (Paenibacillus_sp_ICGEB2008__.RAST.CDS.4008 or Paenibacillus_sp_ICGEB2008__.RAST.CDS.419 or Paenibacillus_sp_ICGEB2008__.RAST.CDS.2386) and (Paenibacillus_sp_ICGEB2008__.RAST.CDS.1049 or Paenibacillus_sp_ICGEB2008__.RAST.CDS.4003 or Paenibacillus_sp_ICGEB2008__.RAST.CDS.4397) | -
3OAR60: 3-oxoacyl-[acyl-carrier-protein] reductase (n-C6:0) | 3-Oxohexanoyl-[acyl-carrier protein] + H+ + NADPH <-> (R)-3-Hydroxyhexanoyl-[acyl-carrier protein] + NADP+ | cytoplasm | 1.1.1.100 | Paenibacillus_sp_ICGEB2008__.RAST.CDS.5214 or Paenibacillus_sp_ICGEB2008__.RAST.CDS.3676 or Paenibacillus_sp_ICGEB2008__.RAST.CDS.1376 or Paenibacillus_sp_ICGEB2008__.RAST.CDS.1339 or Paenibacillus_sp_ICGEB2008__.RAST.CDS.2841 or Paenibacillus_sp_ICGEB2008__.RAST.CDS.4171 or Paenibacillus_sp_ICGEB2008__.RAST.CDS.4006 or Paenibacillus_sp_ICGEB2008__.RAST.CDS.4193 or Paenibacillus_sp_ICGEB2008__.RAST.CDS.891 or Paenibacillus_sp_ICGEB2008__.RAST.CDS.895 or Paenibacillus_sp_ICGEB2008__.RAST.CDS.4123 or Paenibacillus_sp_ICGEB2008__.RAST.CDS.4361 or Paenibacillus_sp_ICGEB2008__.RAST.CDS.2176 or Paenibacillus_sp_ICGEB2008__.RAST.CDS.267 or Paenibacillus_sp_ICGEB2008__.RAST.CDS.2223 or Paenibacillus_sp_ICGEB2008__.RAST.CDS.4252 or Paenibacillus_sp_ICGEB2008__.RAST.CDS.4238 or Paenibacillus_sp_ICGEB2008__.RAST.CDS.1151 | -
EAR4M5x: 4-methyl-trans-pent-2-enoyl-ACPNAD+ oxidoreductase (A-specific) | 4-methyl-trans-pent-2-enoyl-ACP + H+ + NADH -> 4-methyl-pentanoyl-ACP + NAD+ | cytoplasm | 1.3.1.9 | Paenibacillus_sp_ICGEB2008__.RAST.CDS.2390 | -
3OAS4M5: 4-methyl-pentanoyl-ACPmalonyl-[acyl-carrier-protein] C-acyltransferase (decarboxylating) | 4-methyl-pentanoyl-ACP + H+ + Malonyl-[acyl-carrier protein] -> 6-methyl-3-oxo-heptanoyl-ACP + acyl carrier protein + CO2 | cytoplasm | 2.3.1.41 | (Paenibacillus_sp_ICGEB2008__.RAST.CDS.1049 or Paenibacillus_sp_ICGEB2008__.RAST.CDS.4003 or Paenibacillus_sp_ICGEB2008__.RAST.CDS.4397) and (Paenibacillus_sp_ICGEB2008__.RAST.CDS.2386 or Paenibacillus_sp_ICGEB2008__.RAST.CDS.4008 or Paenibacillus_sp_ICGEB2008__.RAST.CDS.419) | -
3OAR6M7: 6-methyl-3-oxo-heptanoyl-ACPNADP+ oxidoreductase | 6-methyl-3-oxo-heptanoyl-ACP + H+ + NADPH <-> 6-methyl-3-hydroxy-heptanoyl-ACP + NADP+ | cytoplasm | 1.1.1.100 | Paenibacillus_sp_ICGEB2008__.RAST.CDS.4361 or Paenibacillus_sp_ICGEB2008__.RAST.CDS.2176 or Paenibacillus_sp_ICGEB2008__.RAST.CDS.267 or Paenibacillus_sp_ICGEB2008__.RAST.CDS.4238 or Paenibacillus_sp_ICGEB2008__.RAST.CDS.4252 or Paenibacillus_sp_ICGEB2008__.RAST.CDS.2223 or Paenibacillus_sp_ICGEB2008__.RAST.CDS.1151 or Paenibacillus_sp_ICGEB2008__.RAST.CDS.4171 or Paenibacillus_sp_ICGEB2008__.RAST.CDS.4006 or Paenibacillus_sp_ICGEB2008__.RAST.CDS.891 or Paenibacillus_sp_ICGEB2008__.RAST.CDS.4193 or Paenibacillus_sp_ICGEB2008__.RAST.CDS.895 or Paenibacillus_sp_ICGEB2008__.RAST.CDS.4123 or Paenibacillus_sp_ICGEB2008__.RAST.CDS.1376 or Paenibacillus_sp_ICGEB2008__.RAST.CDS.1339 or Paenibacillus_sp_ICGEB2008__.RAST.CDS.2841 or Paenibacillus_sp_ICGEB2008__.RAST.CDS.5214 or Paenibacillus_sp_ICGEB2008__.RAST.CDS.3676 | -
EAR60x: enoyl-[acyl-carrier-protein] reductase (NADH) (n-C6:0) | H+ + NADH + trans-Hex-2-enoyl-[acyl-carrier protein] -> Hexanoyl-ACP (n-C6:0ACP) + NAD+ | cytoplasm | 1.3.1.9 | Paenibacillus_sp_ICGEB2008__.RAST.CDS.2390 | -
3OAS80: 3-oxoacyl-[acyl-carrier-protein] synthase (n-C8:0) | H+ + Hexanoyl-ACP (n-C6:0ACP) + Malonyl-[acyl-carrier protein] -> 3-Oxooctanoyl-[acyl-carrier protein] + acyl carrier protein + CO2 | cytoplasm | 2.3.1.41 | (Paenibacillus_sp_ICGEB2008__.RAST.CDS.2386 or Paenibacillus_sp_ICGEB2008__.RAST.CDS.4008 or Paenibacillus_sp_ICGEB2008__.RAST.CDS.419) and (Paenibacillus_sp_ICGEB2008__.RAST.CDS.4397 or Paenibacillus_sp_ICGEB2008__.RAST.CDS.4003 or Paenibacillus_sp_ICGEB2008__.RAST.CDS.1049) | -
3OAR80: 3-oxoacyl-[acyl-carrier-protein] reductase (n-C8:0) | 3-Oxooctanoyl-[acyl-carrier protein] + H+ + NADPH <-> (R)-3-Hydroxyoctanoyl-[acyl-carrier protein] + NADP+ | cytoplasm | 1.1.1.100 | Paenibacillus_sp_ICGEB2008__.RAST.CDS.1339 or Paenibacillus_sp_ICGEB2008__.RAST.CDS.1376 or Paenibacillus_sp_ICGEB2008__.RAST.CDS.2841 or Paenibacillus_sp_ICGEB2008__.RAST.CDS.5214 or Paenibacillus_sp_ICGEB2008__.RAST.CDS.3676 or Paenibacillus_sp_ICGEB2008__.RAST.CDS.4361 or Paenibacillus_sp_ICGEB2008__.RAST.CDS.267 or Paenibacillus_sp_ICGEB2008__.RAST.CDS.2176 or Paenibacillus_sp_ICGEB2008__.RAST.CDS.2223 or Paenibacillus_sp_ICGEB2008__.RAST.CDS.4252 or Paenibacillus_sp_ICGEB2008__.RAST.CDS.4238 or Paenibacillus_sp_ICGEB2008__.RAST.CDS.1151 or Paenibacillus_sp_ICGEB2008__.RAST.CDS.4006 or Paenibacillus_sp_ICGEB2008__.RAST.CDS.4171 or Paenibacillus_sp_ICGEB2008__.RAST.CDS.4193 or Paenibacillus_sp_ICGEB2008__.RAST.CDS.891 or Paenibacillus_sp_ICGEB2008__.RAST.CDS.4123 or Paenibacillus_sp_ICGEB2008__.RAST.CDS.895 | -
EAR6M7x: 6-methyl-trans-hept-2-enoyl-ACPNAD+ oxidoreductase (A-specific) | 6-methyl-trans-hept-2-enoyl-ACP + H+ + NADH -> 6-methyl-heptanoyl-ACP + NAD+ | cytoplasm | 1.3.1.9 | Paenibacillus_sp_ICGEB2008__.RAST.CDS.2390 | -
3OAS6M7: 6-methyl-heptanoyl-ACPmalonyl-[acyl-carrier-protein] C-acyltransferase (decarboxylating) | 6-methyl-heptanoyl-ACP + H+ + Malonyl-[acyl-carrier protein] -> 8-methyl-3-oxo-nonanoyl-ACP + acyl carrier protein + CO2 | cytoplasm | 2.3.1.41 | (Paenibacillus_sp_ICGEB2008__.RAST.CDS.4397 or Paenibacillus_sp_ICGEB2008__.RAST.CDS.4003 or Paenibacillus_sp_ICGEB2008__.RAST.CDS.1049) and (Paenibacillus_sp_ICGEB2008__.RAST.CDS.4008 or Paenibacillus_sp_ICGEB2008__.RAST.CDS.419 or Paenibacillus_sp_ICGEB2008__.RAST.CDS.2386) | -
3OAR8M9: 8-methyl-3-oxo-nonanoyl-ACPNADP+ oxidoreductase | 8-methyl-3-oxo-nonanoyl-ACP + H+ + NADPH <-> 8-methyl-3-hydroxy-nonanoyl-ACP + NADP+ | cytoplasm | 1.1.1.100 | Paenibacillus_sp_ICGEB2008__.RAST.CDS.3676 or Paenibacillus_sp_ICGEB2008__.RAST.CDS.5214 or Paenibacillus_sp_ICGEB2008__.RAST.CDS.2841 or Paenibacillus_sp_ICGEB2008__.RAST.CDS.1376 or Paenibacillus_sp_ICGEB2008__.RAST.CDS.1339 or Paenibacillus_sp_ICGEB2008__.RAST.CDS.895 or Paenibacillus_sp_ICGEB2008__.RAST.CDS.4123 or Paenibacillus_sp_ICGEB2008__.RAST.CDS.4193 or Paenibacillus_sp_ICGEB2008__.RAST.CDS.891 or Paenibacillus_sp_ICGEB2008__.RAST.CDS.4171 or Paenibacillus_sp_ICGEB2008__.RAST.CDS.4006 or Paenibacillus_sp_ICGEB2008__.RAST.CDS.1151 or Paenibacillus_sp_ICGEB2008__.RAST.CDS.2223 or Paenibacillus_sp_ICGEB2008__.RAST.CDS.4238 or Paenibacillus_sp_ICGEB2008__.RAST.CDS.4252 or Paenibacillus_sp_ICGEB2008__.RAST.CDS.2176 or Paenibacillus_sp_ICGEB2008__.RAST.CDS.267 or Paenibacillus_sp_ICGEB2008__.RAST.CDS.4361 | -
EAR80x: enoyl-[acyl-carrier-protein] reductase (NADH) (n-C8:0) | H+ + NADH + trans-Oct-2-enoyl-[acyl-carrier protein] -> NAD+ + Octanoyl-ACP (n-C8:0ACP) | cytoplasm | 1.3.1.9 | Paenibacillus_sp_ICGEB2008__.RAST.CDS.2390 | -
3OAS100: 3-oxoacyl-[acyl-carrier-protein] synthase (n-C10:0) | H+ + Malonyl-[acyl-carrier protein] + Octanoyl-ACP (n-C8:0ACP) -> 3-Oxodecanoyl-[acyl-carrier protein] + acyl carrier protein + CO2 | cytoplasm | 2.3.1.41 | (Paenibacillus_sp_ICGEB2008__.RAST.CDS.1049 or Paenibacillus_sp_ICGEB2008__.RAST.CDS.4003 or Paenibacillus_sp_ICGEB2008__.RAST.CDS.4397) and (Paenibacillus_sp_ICGEB2008__.RAST.CDS.2386 or Paenibacillus_sp_ICGEB2008__.RAST.CDS.4008 or Paenibacillus_sp_ICGEB2008__.RAST.CDS.419) | -
3OAR100: 3-oxoacyl-[acyl-carrier-protein] reductase (n-C10:0) | 3-Oxodecanoyl-[acyl-carrier protein] + H+ + NADPH <-> (R)-3-Hydroxydecanoyl-[acyl-carrier protein] + NADP+ | cytoplasm | 1.1.1.100 | Paenibacillus_sp_ICGEB2008__.RAST.CDS.2841 or Paenibacillus_sp_ICGEB2008__.RAST.CDS.1376 or Paenibacillus_sp_ICGEB2008__.RAST.CDS.1339 or Paenibacillus_sp_ICGEB2008__.RAST.CDS.3676 or Paenibacillus_sp_ICGEB2008__.RAST.CDS.5214 or Paenibacillus_sp_ICGEB2008__.RAST.CDS.2223 or Paenibacillus_sp_ICGEB2008__.RAST.CDS.4252 or Paenibacillus_sp_ICGEB2008__.RAST.CDS.4238 or Paenibacillus_sp_ICGEB2008__.RAST.CDS.1151 or Paenibacillus_sp_ICGEB2008__.RAST.CDS.4361 or Paenibacillus_sp_ICGEB2008__.RAST.CDS.2176 or Paenibacillus_sp_ICGEB2008__.RAST.CDS.267 or Paenibacillus_sp_ICGEB2008__.RAST.CDS.4123 or Paenibacillus_sp_ICGEB2008__.RAST.CDS.895 or Paenibacillus_sp_ICGEB2008__.RAST.CDS.4006 or Paenibacillus_sp_ICGEB2008__.RAST.CDS.4171 or Paenibacillus_sp_ICGEB2008__.RAST.CDS.4193 or Paenibacillus_sp_ICGEB2008__.RAST.CDS.891 | -
EAR8M9x: 8-methyl-trans-non-2-enoyl-ACPNAD+ oxidoreductase (A-specific) | 8-methyl-trans-non-2-enoyl-ACP + H+ + NADH -> 8-methyl-nonanoyl-ACP + NAD+ | cytoplasm | 1.3.1.9 | Paenibacillus_sp_ICGEB2008__.RAST.CDS.2390 | -
3OAS8M9: 8-methyl-nonanoyl-ACPmalonyl-[acyl-carrier-protein] C-acyltransferase (decarboxylating) | 8-methyl-nonanoyl-ACP + H+ + Malonyl-[acyl-carrier protein] -> 10-methyl-3-oxo-undecanoyl-ACP + acyl carrier protein + CO2 | cytoplasm | 2.3.1.41 | (Paenibacillus_sp_ICGEB2008__.RAST.CDS.4003 or Paenibacillus_sp_ICGEB2008__.RAST.CDS.1049 or Paenibacillus_sp_ICGEB2008__.RAST.CDS.4397) and (Paenibacillus_sp_ICGEB2008__.RAST.CDS.2386 or Paenibacillus_sp_ICGEB2008__.RAST.CDS.4008 or Paenibacillus_sp_ICGEB2008__.RAST.CDS.419) | -
3OAR10M11: 10-methyl-3-oxo-undecanoyl-ACPNADP+ oxidoreductase | 10-methyl-3-oxo-undecanoyl-ACP + H+ + NADPH <-> 10-methyl-3-hydroxy-undecanoyl-ACP + NADP+ | cytoplasm | 1.1.1.100 | Paenibacillus_sp_ICGEB2008__.RAST.CDS.2841 or Paenibacillus_sp_ICGEB2008__.RAST.CDS.1339 or Paenibacillus_sp_ICGEB2008__.RAST.CDS.1376 or Paenibacillus_sp_ICGEB2008__.RAST.CDS.3676 or Paenibacillus_sp_ICGEB2008__.RAST.CDS.5214 or Paenibacillus_sp_ICGEB2008__.RAST.CDS.4252 or Paenibacillus_sp_ICGEB2008__.RAST.CDS.4238 or Paenibacillus_sp_ICGEB2008__.RAST.CDS.2223 or Paenibacillus_sp_ICGEB2008__.RAST.CDS.1151 or Paenibacillus_sp_ICGEB2008__.RAST.CDS.4361 or Paenibacillus_sp_ICGEB2008__.RAST.CDS.2176 or Paenibacillus_sp_ICGEB2008__.RAST.CDS.267 or Paenibacillus_sp_ICGEB2008__.RAST.CDS.895 or Paenibacillus_sp_ICGEB2008__.RAST.CDS.4123 or Paenibacillus_sp_ICGEB2008__.RAST.CDS.4171 or Paenibacillus_sp_ICGEB2008__.RAST.CDS.4006 or Paenibacillus_sp_ICGEB2008__.RAST.CDS.4193 or Paenibacillus_sp_ICGEB2008__.RAST.CDS.891 | -
ECOAH12: 3-hydroxyacyl-CoA dehydratase (3-hydroxyisobutyryl-CoA) | 2-Methylprop-2-enoyl-CoA + H2O -> (S)-3-Hydroxyisobutyryl-CoA | cytoplasm | 4.2.1.17 | Paenibacillus_sp_ICGEB2008__.RAST.CDS.4369 | -
ECOAH9: 2-Methylprop-2-enoyl-CoA (2-Methylbut-2-enoyl-CoA) | 2-methylcrotonoyl-CoA(4-) + H2O <-> (2S,3S)-3-hydroxy-2-methylbutanoyl-CoA(4-) | cytoplasm | 4.2.1.17 | Paenibacillus_sp_ICGEB2008__.RAST.CDS.4369 | -
HACD9: 3-hydroxyacyl-CoA dehydrogenase (2-Methylacetoacetyl-CoA) | (2S,3S)-3-hydroxy-2-methylbutanoyl-CoA(4-) + NAD+ <-> 2-methylacetoacetyl-CoA(4-) + H+ + NADH | cytoplasm | 1.1.1.35 | unknown gene and Paenibacillus_sp_ICGEB2008__.RAST.CDS.3385 | -
FACOAL140i: Fatty-Acid- Coenzyme A Ligase (Tetradecanoate) | ATP + CoA + tetradecanoate (n-C14:0) -> AMP + Diphosphate + Tetradecanoyl-CoA (n-C14:0CoA) | cytoplasm | 6.2.1.3 | Paenibacillus_sp_ICGEB2008__.RAST.CDS.4366 or Paenibacillus_sp_ICGEB2008__.RAST.CDS.5029 or Paenibacillus_sp_ICGEB2008__.RAST.CDS.1240 or Paenibacillus_sp_ICGEB2008__.RAST.CDS.2205 or Paenibacillus_sp_ICGEB2008__.RAST.CDS.5027 or Paenibacillus_sp_ICGEB2008__.RAST.CDS.1239 or Paenibacillus_sp_ICGEB2008__.RAST.CDS.1450 or Paenibacillus_sp_ICGEB2008__.RAST.CDS.1442 or Paenibacillus_sp_ICGEB2008__.RAST.CDS.355 or Paenibacillus_sp_ICGEB2008__.RAST.CDS.5028 or Paenibacillus_sp_ICGEB2008__.RAST.CDS.1241 or Paenibacillus_sp_ICGEB2008__.RAST.CDS.1446 or Paenibacillus_sp_ICGEB2008__.RAST.CDS.2389 | -
FACOAL160i: C160 Fatty Acid Activation | ATP + CoA + Hexadecanoate (n-C16:0) -> AMP + Palmitoyl-CoA (n-C16:0CoA) + Diphosphate | cytoplasm | 6.2.1.3 | Paenibacillus_sp_ICGEB2008__.RAST.CDS.1239 or Paenibacillus_sp_ICGEB2008__.RAST.CDS.5027 or Paenibacillus_sp_ICGEB2008__.RAST.CDS.1450 or Paenibacillus_sp_ICGEB2008__.RAST.CDS.4366 or Paenibacillus_sp_ICGEB2008__.RAST.CDS.5029 or Paenibacillus_sp_ICGEB2008__.RAST.CDS.2205 or Paenibacillus_sp_ICGEB2008__.RAST.CDS.1240 or Paenibacillus_sp_ICGEB2008__.RAST.CDS.1442 or Paenibacillus_sp_ICGEB2008__.RAST.CDS.355 or Paenibacillus_sp_ICGEB2008__.RAST.CDS.1446 or Paenibacillus_sp_ICGEB2008__.RAST.CDS.1241 or Paenibacillus_sp_ICGEB2008__.RAST.CDS.2389 or Paenibacillus_sp_ICGEB2008__.RAST.CDS.5028 | -
FACOAL161: Fatty-Acid- Coenzyme A Ligase (Hexadecenoate) | ATP + CoA + Hexadecenoate (n-C16:1) <-> AMP + Hexadecenoyl-CoA (n-C16:1CoA) + Diphosphate | cytoplasm | - | Paenibacillus_sp_ICGEB2008__.RAST.CDS.4366 or Paenibacillus_sp_ICGEB2008__.RAST.CDS.5029 or Paenibacillus_sp_ICGEB2008__.RAST.CDS.1240 or Paenibacillus_sp_ICGEB2008__.RAST.CDS.2205 or Paenibacillus_sp_ICGEB2008__.RAST.CDS.5027 or Paenibacillus_sp_ICGEB2008__.RAST.CDS.1239 or Paenibacillus_sp_ICGEB2008__.RAST.CDS.1450 or Paenibacillus_sp_ICGEB2008__.RAST.CDS.1442 or Paenibacillus_sp_ICGEB2008__.RAST.CDS.355 or Paenibacillus_sp_ICGEB2008__.RAST.CDS.5028 or Paenibacillus_sp_ICGEB2008__.RAST.CDS.1241 or Paenibacillus_sp_ICGEB2008__.RAST.CDS.1446 or Paenibacillus_sp_ICGEB2008__.RAST.CDS.2389 | -
FACOAL180i: C180 Fatty Acid Activation | ATP + CoA + octadecanoate (n-C18:0) -> AMP + Diphosphate + Stearoyl-CoA (n-C18:0CoA) | cytoplasm | 6.2.1.3 | Paenibacillus_sp_ICGEB2008__.RAST.CDS.5028 or Paenibacillus_sp_ICGEB2008__.RAST.CDS.1241 or Paenibacillus_sp_ICGEB2008__.RAST.CDS.1446 or Paenibacillus_sp_ICGEB2008__.RAST.CDS.2389 or Paenibacillus_sp_ICGEB2008__.RAST.CDS.1442 or Paenibacillus_sp_ICGEB2008__.RAST.CDS.355 or Paenibacillus_sp_ICGEB2008__.RAST.CDS.4366 or Paenibacillus_sp_ICGEB2008__.RAST.CDS.5029 or Paenibacillus_sp_ICGEB2008__.RAST.CDS.2205 or Paenibacillus_sp_ICGEB2008__.RAST.CDS.1240 or Paenibacillus_sp_ICGEB2008__.RAST.CDS.5027 or Paenibacillus_sp_ICGEB2008__.RAST.CDS.1239 or Paenibacillus_sp_ICGEB2008__.RAST.CDS.1450 | -
FACOAL181i: C181 Fatty Acid Activation | ATP + CoA + octadecenoate (n-C18:1) -> AMP + Octadecenoyl-CoA (n-C18:1CoA) + Diphosphate | cytoplasm | 6.2.1.3 | Paenibacillus_sp_ICGEB2008__.RAST.CDS.1240 or Paenibacillus_sp_ICGEB2008__.RAST.CDS.5029 or Paenibacillus_sp_ICGEB2008__.RAST.CDS.2205 or Paenibacillus_sp_ICGEB2008__.RAST.CDS.4366 or Paenibacillus_sp_ICGEB2008__.RAST.CDS.1239 or Paenibacillus_sp_ICGEB2008__.RAST.CDS.5027 or Paenibacillus_sp_ICGEB2008__.RAST.CDS.1450 or Paenibacillus_sp_ICGEB2008__.RAST.CDS.355 or Paenibacillus_sp_ICGEB2008__.RAST.CDS.1442 or Paenibacillus_sp_ICGEB2008__.RAST.CDS.5028 or Paenibacillus_sp_ICGEB2008__.RAST.CDS.2389 or Paenibacillus_sp_ICGEB2008__.RAST.CDS.1241 or Paenibacillus_sp_ICGEB2008__.RAST.CDS.1446 | -
FACOALAI15: fatty-acid--CoA ligase (ANTEISO15) | ATP + CoA + Fatty acid (Anteiso-C15:0) <-> fa4coa,Anteiso-C15:0 CoA Anteisopentadecanoyl-CoA + AMP + Diphosphate | cytoplasm | 6.2.1.3 | Paenibacillus_sp_ICGEB2008__.RAST.CDS.1241 or Paenibacillus_sp_ICGEB2008__.RAST.CDS.1446 or Paenibacillus_sp_ICGEB2008__.RAST.CDS.2389 or Paenibacillus_sp_ICGEB2008__.RAST.CDS.5028 or Paenibacillus_sp_ICGEB2008__.RAST.CDS.1442 or Paenibacillus_sp_ICGEB2008__.RAST.CDS.355 or Paenibacillus_sp_ICGEB2008__.RAST.CDS.1239 or Paenibacillus_sp_ICGEB2008__.RAST.CDS.5027 or Paenibacillus_sp_ICGEB2008__.RAST.CDS.1450 or Paenibacillus_sp_ICGEB2008__.RAST.CDS.4366 or Paenibacillus_sp_ICGEB2008__.RAST.CDS.5029 or Paenibacillus_sp_ICGEB2008__.RAST.CDS.1240 or Paenibacillus_sp_ICGEB2008__.RAST.CDS.2205 | -
FACOALAI17: fatty-acid--CoA ligase (ANTEISO17) | ATP + CoA + Fatty acid (Anteiso-C17:0) <-> fa12coa,Anteiso-C17:0 CoA Anteisoheptadecanoyl-CoA + AMP + Diphosphate | cytoplasm | 6.2.1.3 | Paenibacillus_sp_ICGEB2008__.RAST.CDS.355 or Paenibacillus_sp_ICGEB2008__.RAST.CDS.1442 or Paenibacillus_sp_ICGEB2008__.RAST.CDS.5027 or Paenibacillus_sp_ICGEB2008__.RAST.CDS.1239 or Paenibacillus_sp_ICGEB2008__.RAST.CDS.1450 or Paenibacillus_sp_ICGEB2008__.RAST.CDS.1240 or Paenibacillus_sp_ICGEB2008__.RAST.CDS.5029 or Paenibacillus_sp_ICGEB2008__.RAST.CDS.2205 or Paenibacillus_sp_ICGEB2008__.RAST.CDS.4366 or Paenibacillus_sp_ICGEB2008__.RAST.CDS.2389 or Paenibacillus_sp_ICGEB2008__.RAST.CDS.1446 or Paenibacillus_sp_ICGEB2008__.RAST.CDS.1241 or Paenibacillus_sp_ICGEB2008__.RAST.CDS.5028 | -
FACOALI14: fatty-acid--CoA ligase (ISO14) | ATP + CoA + Fatty acid (Iso-C14:0) <-> AMP + fa1coa,Iso-C14:0 CoA Isotetradecanoyl-CoA + Diphosphate | cytoplasm | 6.2.1.3 | Paenibacillus_sp_ICGEB2008__.RAST.CDS.1446 or Paenibacillus_sp_ICGEB2008__.RAST.CDS.1241 or Paenibacillus_sp_ICGEB2008__.RAST.CDS.2389 or Paenibacillus_sp_ICGEB2008__.RAST.CDS.5028 or Paenibacillus_sp_ICGEB2008__.RAST.CDS.5027 or Paenibacillus_sp_ICGEB2008__.RAST.CDS.1450 or Paenibacillus_sp_ICGEB2008__.RAST.CDS.1239 or Paenibacillus_sp_ICGEB2008__.RAST.CDS.4366 or Paenibacillus_sp_ICGEB2008__.RAST.CDS.1240 or Paenibacillus_sp_ICGEB2008__.RAST.CDS.5029 or Paenibacillus_sp_ICGEB2008__.RAST.CDS.2205 or Paenibacillus_sp_ICGEB2008__.RAST.CDS.1442 or Paenibacillus_sp_ICGEB2008__.RAST.CDS.355 | -
FACOALI15: fatty-acid--CoA ligase (ISO15) | ATP + CoA + Fatty acid (Iso-C15:0) <-> AMP + fa3coa,Iso-C15:0 CoA Isopentadecanoyl-CoA + Diphosphate | cytoplasm | 6.2.1.3 | Paenibacillus_sp_ICGEB2008__.RAST.CDS.5029 or Paenibacillus_sp_ICGEB2008__.RAST.CDS.2205 or Paenibacillus_sp_ICGEB2008__.RAST.CDS.1240 or Paenibacillus_sp_ICGEB2008__.RAST.CDS.4366 or Paenibacillus_sp_ICGEB2008__.RAST.CDS.5027 or Paenibacillus_sp_ICGEB2008__.RAST.CDS.1239 or Paenibacillus_sp_ICGEB2008__.RAST.CDS.1450 or Paenibacillus_sp_ICGEB2008__.RAST.CDS.355 or Paenibacillus_sp_ICGEB2008__.RAST.CDS.1442 or Paenibacillus_sp_ICGEB2008__.RAST.CDS.5028 or Paenibacillus_sp_ICGEB2008__.RAST.CDS.2389 or Paenibacillus_sp_ICGEB2008__.RAST.CDS.1241 or Paenibacillus_sp_ICGEB2008__.RAST.CDS.1446 | -
FACOALI16: fatty-acid--CoA ligase (ISO16) | ATP + CoA + Fatty acid (iso-C16:0) <-> AMP + fa6coa,Iso-C16:0 CoA Isohexadecanoyl-CoA + Diphosphate | cytoplasm | 6.2.1.3 | Paenibacillus_sp_ICGEB2008__.RAST.CDS.5027 or Paenibacillus_sp_ICGEB2008__.RAST.CDS.1450 or Paenibacillus_sp_ICGEB2008__.RAST.CDS.1239 or Paenibacillus_sp_ICGEB2008__.RAST.CDS.1240 or Paenibacillus_sp_ICGEB2008__.RAST.CDS.5029 or Paenibacillus_sp_ICGEB2008__.RAST.CDS.2205 or Paenibacillus_sp_ICGEB2008__.RAST.CDS.4366 or Paenibacillus_sp_ICGEB2008__.RAST.CDS.355 or Paenibacillus_sp_ICGEB2008__.RAST.CDS.1442 or Paenibacillus_sp_ICGEB2008__.RAST.CDS.2389 or Paenibacillus_sp_ICGEB2008__.RAST.CDS.1446 or Paenibacillus_sp_ICGEB2008__.RAST.CDS.1241 or Paenibacillus_sp_ICGEB2008__.RAST.CDS.5028 | -
FACOALI17: fatty-acid--CoA ligase (ISO17) | ATP + CoA + Fatty acid (Iso-C17:0) <-> AMP + fa11coa, Iso-C17:0 CoA Isoheptadecanoyl-CoA + Diphosphate | cytoplasm | 6.2.1.3 | Paenibacillus_sp_ICGEB2008__.RAST.CDS.1442 or Paenibacillus_sp_ICGEB2008__.RAST.CDS.355 or Paenibacillus_sp_ICGEB2008__.RAST.CDS.5027 or Paenibacillus_sp_ICGEB2008__.RAST.CDS.1239 or Paenibacillus_sp_ICGEB2008__.RAST.CDS.1450 or Paenibacillus_sp_ICGEB2008__.RAST.CDS.4366 or Paenibacillus_sp_ICGEB2008__.RAST.CDS.1240 or Paenibacillus_sp_ICGEB2008__.RAST.CDS.5029 or Paenibacillus_sp_ICGEB2008__.RAST.CDS.2205 or Paenibacillus_sp_ICGEB2008__.RAST.CDS.1446 or Paenibacillus_sp_ICGEB2008__.RAST.CDS.1241 or Paenibacillus_sp_ICGEB2008__.RAST.CDS.2389 or Paenibacillus_sp_ICGEB2008__.RAST.CDS.5028 | -
HACD1: 3-hydroxyacyl-CoA dehydrogenase (acetoacetyl-CoA) | Acetoacetyl-CoA + H+ + NADH <-> (S)-3-hydroxybutanoyl-CoA(4-) + NAD+ | cytoplasm | 1.1.1.35 | Paenibacillus_sp_ICGEB2008__.RAST.CDS.3385 and unknown gene | -
ECOAH1: 3-hydroxyacyl-CoA dehydratase (3-hydroxybutanoyl-CoA) | (S)-3-hydroxybutanoyl-CoA(4-) <-> crotonoyl-CoA(4-) + H2O | cytoplasm | 4.2.1.17 | Paenibacillus_sp_ICGEB2008__.RAST.CDS.4369 | -
HACD2: 3-hydroxyacyl-CoA dehydrogenase (3-oxohexanoyl-CoA) | 3-Oxohexanoyl-CoA + H+ + NADH <-> (S)-3-Hydroxyhexanoyl-CoA + NAD+ | cytoplasm | 1.1.1.35 | Paenibacillus_sp_ICGEB2008__.RAST.CDS.3385 and unknown gene | -
HACD3: 3-hydroxyacyl-CoA dehydrogenase (3-oxooctanoyl-CoA) | 3-Oxooctanoyl-CoA + H+ + NADH <-> (S)-3-Hydroxyoctanoyl-CoA + NAD+ | cytoplasm | 1.1.1.35 | Paenibacillus_sp_ICGEB2008__.RAST.CDS.3385 and unknown gene | -
ECOAH3: 3-hydroxyacyl-CoA dehydratase (3-hydroxyoctanoyl-CoA) | (S)-3-Hydroxyoctanoyl-CoA <-> H2O + trans-Oct-2-enoyl-CoA | cytoplasm | 4.2.1.17 | Paenibacillus_sp_ICGEB2008__.RAST.CDS.4369 | -
HACD4: 3-hydroxyacyl-CoA dehydrogenase (3-oxodecanoyl-CoA) | 3-Oxodecanoyl-CoA + H+ + NADH <-> (S)-3-Hydroxydecanoyl-CoA + NAD+ | cytoplasm | 1.1.1.35 | Paenibacillus_sp_ICGEB2008__.RAST.CDS.3385 and unknown gene | -
ECOAH4: 3-hydroxyacyl-CoA dehydratase (3-hydroxydecanoyl-CoA) | (S)-3-Hydroxydecanoyl-CoA <-> trans-Dec-2-enoyl-CoA + H2O | cytoplasm | 4.2.1.17 | Paenibacillus_sp_ICGEB2008__.RAST.CDS.4369 | -
HACD5: 3-hydroxyacyl-CoA dehydrogenase (3-oxododecanoyl-CoA) | 3-Oxododecanoyl-CoA + H+ + NADH <-> (S)-3-Hydroxydodecanoyl-CoA + NAD+ | cytoplasm | 1.1.1.35 | unknown gene and Paenibacillus_sp_ICGEB2008__.RAST.CDS.3385 | -
ECOAH5: 3-hydroxyacyl-CoA dehydratase (3-hydroxydodecanoyl-CoA) | (S)-3-Hydroxydodecanoyl-CoA <-> trans-Dodec-2-enoyl-CoA + H2O | cytoplasm | 4.2.1.17 | Paenibacillus_sp_ICGEB2008__.RAST.CDS.4369 | -
HACD6: 3-hydroxyacyl-CoA dehydrogenase (3-oxotetradecanoyl-CoA) | 3-Oxotetradecanoyl-CoA + H+ + NADH <-> (S)-3-Hydroxytetradecanoyl-CoA + NAD+ | cytoplasm | 1.1.1.35 | Paenibacillus_sp_ICGEB2008__.RAST.CDS.3385 and unknown gene | -
ECOAH6: 3-hydroxyacyl-CoA dehydratase (3-hydroxytetradecanoyl-CoA) | (S)-3-Hydroxytetradecanoyl-CoA <-> H2O + trans-Tetradec-2-enoyl-CoA | cytoplasm | 4.2.1.17 | Paenibacillus_sp_ICGEB2008__.RAST.CDS.4369 | -
HACD7: 3-hydroxyacyl-CoA dehydrogenase (3-oxohexadecanoyl-CoA) | 3-oxopalmitoyl-CoA(4-) + H+ + NADH <-> (S)-3-Hydroxyhexadecanoyl-CoA + NAD+ | cytoplasm | 1.1.1.35 | unknown gene and Paenibacillus_sp_ICGEB2008__.RAST.CDS.3385 | -
ECOAH7: 3-hydroxyacyl-CoA dehydratase (3-hydroxyhexadecanoyl-CoA) | (S)-3-Hydroxyhexadecanoyl-CoA <-> H2O + trans-Hexadec-2-enoyl-CoA | cytoplasm | 4.2.1.17 | Paenibacillus_sp_ICGEB2008__.RAST.CDS.4369 | -
HADPCOADH3: 3-hydroxyadipyl-CoA dehydrogenase (NADH) | (3S)-3-Hydroxyadipyl-CoA + NAD+ -> H+ + NADH + 3-Oxoadipyl-CoA | cytoplasm | 1.1.1.35 | unknown gene and Paenibacillus_sp_ICGEB2008__.RAST.CDS.3385 | -
KAS14: beta-ketoacyl-ACP synthase | Acetyl-ACP + H+ + Malonyl-[acyl-carrier protein] -> acyl carrier protein + Acetoacetyl-ACP + CO2 | cytoplasm | 2.3.1.41 | (Paenibacillus_sp_ICGEB2008__.RAST.CDS.4003 or Paenibacillus_sp_ICGEB2008__.RAST.CDS.1049 or Paenibacillus_sp_ICGEB2008__.RAST.CDS.4397) and (Paenibacillus_sp_ICGEB2008__.RAST.CDS.2386 or Paenibacillus_sp_ICGEB2008__.RAST.CDS.4008 or Paenibacillus_sp_ICGEB2008__.RAST.CDS.419) | -
3OAR40: 3-oxoacyl-[acyl-carrier-protein] reductase (n-C4:0) | Acetoacetyl-ACP + H+ + NADPH <-> (3R)-3-Hydroxyacyl-[acyl-carrier protein] + NADP+ | cytoplasm | 1.1.1.100 | Paenibacillus_sp_ICGEB2008__.RAST.CDS.895 or Paenibacillus_sp_ICGEB2008__.RAST.CDS.4123 or Paenibacillus_sp_ICGEB2008__.RAST.CDS.4171 or Paenibacillus_sp_ICGEB2008__.RAST.CDS.4006 or Paenibacillus_sp_ICGEB2008__.RAST.CDS.891 or Paenibacillus_sp_ICGEB2008__.RAST.CDS.4193 or Paenibacillus_sp_ICGEB2008__.RAST.CDS.2223 or Paenibacillus_sp_ICGEB2008__.RAST.CDS.4238 or Paenibacillus_sp_ICGEB2008__.RAST.CDS.4252 or Paenibacillus_sp_ICGEB2008__.RAST.CDS.1151 or Paenibacillus_sp_ICGEB2008__.RAST.CDS.4361 or Paenibacillus_sp_ICGEB2008__.RAST.CDS.2176 or Paenibacillus_sp_ICGEB2008__.RAST.CDS.267 or Paenibacillus_sp_ICGEB2008__.RAST.CDS.3676 or Paenibacillus_sp_ICGEB2008__.RAST.CDS.5214 or Paenibacillus_sp_ICGEB2008__.RAST.CDS.2841 or Paenibacillus_sp_ICGEB2008__.RAST.CDS.1376 or Paenibacillus_sp_ICGEB2008__.RAST.CDS.1339 | -